Path2Models BMID000000142493: Inositol phosphate metabolism
Organism: Cardinium endosymbiont cEper1 of Encarsia pergandiella
1 reaction and 1 gene.
The model assigns no subsystems; reactions are grouped by the KEGG pathway of their KEGG reaction, so a group may be only a fragment of its pathway. Arrows are two-way because the pipeline did not curate directions.

reaction | equation | compartment | EC | gene rule | PMID
D-glyceraldehyde-3-phosphate aldose-ketose-isomerase | glycerone phosphate <=> D-glyceraldehyde 3-phosphate | intracellular | 5.3.1.1 | CAHE_0062 | -